Pentose phosphate pathway in Chlamydia pneumoniae TW-183
Subsystem of 182082.4 (emmamglass/PATHGENN), a genome-scale metabolic model of Chlamydia pneumoniae TW-183. It holds 10 reactions and 10 genes.
The model file names no subsystems; reactions are grouped by the subsystem or pathway that their identifiers have in BiGG, VMH, KEGG or MetaCyc, so a group may be only a fragment of its pathway.
Gene identifiers with a prefix, such as pcay:FRD00_24375, appear to be sequence matches in KEGG and can belong to other species.

1. 5-phosphoribose isomerase (rxn38284_c), EC 5.3.1.6
   ribose-5-phosphate ⇌ D-Ribulose5-phosphate  (cytosol)
   Genes: pcay:FRD00_24375 or cpn:CPn0141

2. Phosphogluconate Dehydrogenase (Decarboxylating) (rxn38009_c), EC 1.1.1.351, 1.1.1.44
   NADP + 6-Phospho-D-gluconate ⇌ NADPH + CO2 + D-Ribulose5-phosphate  (cytosol)
   Genes: cpn:CPn0360

3. Erythrose-4-Phosphate Epimerase (rxn28146_c), EC 5.1.3.1
   D-Ribulose5-phosphate ⇌ D-Xylulose5-phosphate  (cytosol)
   Genes: cpn:CPn0185

4. Transketolase (rxn34273_c), EC 2.2.1.1
   D-Xylulose5-phosphate + alpha-D-Ribose 5-phosphate ⇌ Sedoheptulose7-phosphate + Glyceraldehyde3-phosphate  (cytosol)
   Genes: cpt:CpB0924

5. D-Fructose 6-phosphate:D-glyceraldehyde-3-phosphate glycolaldehyde transferase (rxn27536_c), EC 2.2.1.1
   D-Xylulose5-phosphate + D-Erythrose4-phosphate ⇌ Glyceraldehyde3-phosphate + 6-O-phosphonato-beta-D-fructofuranose  (cytosol)
   Genes: cpt:CpB0924

6. Transaldolase (rxn33318_c), EC 2.2.1.2
   Glyceraldehyde3-phosphate + Sedoheptulose7-phosphate ⇌ D-fructose-6-phosphate + D-Erythrose4-phosphate  (cytosol)
   Genes: cpn:CPn0083

7. Phosphoglucomutase (rxn34262_c), EC 5.4.2.2, 5.4.2.7
   Ribose 1-phosphate ⇌ alpha-D-Ribose 5-phosphate  (cytosol)
   Genes: salx:SALLE_v1c03860

8. D-Glucono-1,5-lactone lactonohydrolase (rxn01107_c), EC 3.1.1.17
   Gluconolactone + H2O ⇌ GLCN + H+  (cytosol)
   Genes: psl:Psta_4204

9. 6-phosphoglucose dehydrogenase (rxn38115_c), EC 1.1.1.49
   NADP + beta-D-Glucose 6-phosphate ⇌ NADPH + H+ + 6-phospho-D-glucono-1-5-lactone  (cytosol)
   Genes: cpn:CPn0238

10. 6-Phosphogluconolactonase (rxn19018_c), EC 3.1.1.31
   6-phospho-D-glucono-1-5-lactone + H2O ⇌ 6-Phospho-D-gluconate + H+  (cytosol)
   Genes: cpa:CP_0523

Genes: cpa:CP_0523, cpt:CpB0924, pcay:FRD00_24375, cpn:CPn0141, salx:SALLE_v1c03860, cpn:CPn0083, psl:Psta_4204, cpn:CPn0360, cpn:CPn0185, cpn:CPn0238